Reactions with no subsystem in Listeria monocytogenes J0161 (part 1 of 4)
Subsystem of Listeria_monocytogenes_J0161_SEED_model (yw595/SEED), a genome-scale metabolic model of Listeria monocytogenes J0161. It holds 573 reactions and 347 genes.

reaction | equation | compartment | EC | gene rule | PMID
rxn05292: FE3t4 | fe3 [extracellular] => fe3 [cytosol] | several | - | peg.2877 and peg.2878 | -
rxn00056: Fe(II):oxygen oxidoreductase | O2 + 4 H+ + 4 Fe2+ <=> 2 H2O + 4 fe3 | cytosol | 1.16.3.1 | peg.1370 | -
bio00186: Biomass | 35.2379 H2O + 40.0531 ATP + 0.0142796 NAD + 0.0142796 NADP + 0.0142796 CoA + 0.0142796 FAD + 0.0142796 Pyridoxal phosphate + 0.0142796 S-Adenosyl-L-methionine + 0.303346 L-Glutamate + 0.0142796 Mn2+ + 0.475734 Glycine + 0.0142796 Zn2+ + 0.310965 L-Alanine + 0.0655116 GTP + 0.376206 L-Lysine + 0.172388 L-Aspartate + 0.0142796 Sulfate + 0.224771 L-Arginine + 0.0403616 CTP + 0.303346 L-Glutamine + 0.251915 L-Serine + 0.0142796 Cu2+ + 0.13191 L-Methionine + 0.0436068 UTP + 0.0142796 Ca2+ + 0.0633359 L-Tryptophan + 0.20477 L-Phenylalanine + 0.129053 L-Tyrosine + 0.0661932 L-Cysteine + 0.0142796 Cl- + 0.403826 L-Leucine + 0.0122671 dATP + 0.095242 L-Histidine + 0.18715 L-Proline + 0.172388 L-Asparagine + 0.0142796 Co2+ + 0.357634 L-Valine + 0.217152 L-Threonine + 0.0142796 Calomide + 0.0142796 K+ + 0.0142796 Riboflavin + 0.00743913 dGTP + 0.0142796 Mg_Mg + 0.0142796 Spermidine + 0.314298 L-Isoleucine + 0.00743913 dCTP + 0.0122671 TTP + 0.00185936 Bactoprenyl diphosphate + 0.0142796 Fe2+ + 0.0142796 fe3 + 0.00185936 tcam + 0.0142796 ACP + 0.0142796 2-Demethylmenaquinone 8 + 0.0142796 Menaquinone 8 + 0.00185936 Peptidoglycan polymer (n subunits) + 0.00185936 glycerol teichoic acid (n=45), linked, unsubstituted + 0.00185936 glycerol teichoic acid (n=45), linked, D-ala substituted + 0.00185936 glycerol teichoic acid (n=45), linked, glucose substituted + 0.00185936 Stearoyllipoteichoic acid (n=24), linked, unsubstituted + 0.00185936 Isoheptadecanoyllipoteichoic acid (n=24), linked, unsubstituted + 0.00185936 Anteisoheptadecanoyllipoteichoic acid (n=24), linked, unsubstituted + 0.00185936 Stearoyllipoteichoic acid (n=24), linked, glucose substituted + 0.00185936 Isoheptadecanoyllipoteichoic acid (n=24), linked, glucose substituted + 0.00185936 Anteisoheptadecanoyllipoteichoic acid (n=24), linked, glucose substituted + 0.00185936 Stearoyllipoteichoic acid (n=24), linked, N-acetyl-D-glucosamine + 0.00185936 Isoheptadecanoyllipoteichoic acid (n=24), linked, N-acetyl-D-glucosamine + 0.00185936 Anteisoheptadecanoyllipoteichoic acid (n=24), linked, N-acetyl-D-glucosamine + 0.00185936 Stearoyllipoteichoic acid (n=24), linked, D-alanine substituted + 0.00185936 Isoheptadecanoyllipoteichoic acid (n=24), linked, D-alanine substituted + 0.00185936 Anteisoheptadecanoyllipoteichoic acid (n=24), linked, D-alanine substituted + 0.017548 Stearoylcardiolipin (B. subtilis) + 0.017548 Isoheptadecanoylcardiolipin (B. subtilis) + 0.017548 Anteisoheptadecanoylcardiolipin (B. subtilis) + Protein biosynthesis + DNA replication + RNA transcription => 40 ADP + 39.9857 Phosphate + 0.16341 PPi + 40 H+ + 0.0142796 Dimethylbenzimidazole + 0.0142796 Cobinamide + Biomass + 0.0142796 apo-ACP + 0.00743743 Peptidoglycan polymer (n-1 subunits) | cytosol | - | UNIVERSAL | -
rxn02897: Nicotinate-nucleotide:dimethylbenzimidazole | Nicotinate ribonucleotide + Dimethylbenzimidazole <=> H+ + Niacin + alpha-Ribazole 5'-phosphate | cytosol | 2.4.2.21 | INITIALGAPFILLING | -
rxn01647: Nicotinate D-ribonucleoside:orthophosphate ribosyltransferase | Phosphate + Nicotinate D-ribonucleoside <=> Niacin + Ribose 1-phosphate | cytosol | 2.4.2.1 | (peg.162) or (peg.61) | -
rxn01366: Uridine:orthophosphate ribosyltransferase | Phosphate + H+ + Uridine <=> Uracil + Ribose 1-phosphate | cytosol | 2.4.2.3 | peg.202 | -
rxn05197: Uracil ion-coupled transport | H+ [extracellular] + Uracil [extracellular] <=> H+ [cytosol] + Uracil [cytosol] | several | 2.A.40.-.- | (peg.2963) or (peg.42) | -
rxn01646: N-Ribosylnicotinamide:orthophosphate ribosyltransferase | Phosphate + N-Ribosylnicotinamide <=> Nicotinamide + Ribose 1-phosphate | cytosol | 2.4.2.1 | (peg.162) or (peg.61) | -
rxn06022: [Acyl-carrier-protein] 4'-pantetheine-phosphohydrolase | H2O + ACP <=> Phosphopantetheine + apo-ACP | cytosol | 3.1.4.14 | GAPFILLING | -
rxn10195: Teichoic acid (glucose substituted) export | Prenol-45n teichoic acid-glucose substituted + Peptidoglycan polymer (n-1 subunits) <=> Undecaprenylphosphate + glycerol teichoic acid (n=45), linked, glucose substituted | cytosol | 3.6.3.40 | peg.2489 and peg.2490 | -
rxn10194: Teichoic acid (unsubstituted) export | Prenol-45n teichoic acid + Peptidoglycan polymer (n-1 subunits) <=> Undecaprenylphosphate + glycerol teichoic acid (n=45), linked, unsubstituted | cytosol | 3.6.3.40 | peg.2489 and peg.2490 | -
rxn03903: UDPMurAc(oyl-L-Ala-D-gamma-Glu-L-Lys-D-Ala-D-Ala):undecaprenyl- | Undecaprenylphosphate + UDPMurAc(oyl-L-Ala-D-gamma-Glu-L-Lys-D-Ala-D-Ala) <=> UMP + MurAc(oyl-L-Ala-D-gamma-Glu-L-Lys-D-Ala-D-Ala)-diphospho- undecaprenol | cytosol | 2.7.8.13 | peg.250 | -
rxn01674: dCTP:uridine 5'-phosphotransferase | Uridine + dCTP <=> UMP + dCDP | cytosol | 2.7.1.48 | peg.1247 | -
rxn01129: dATP:uridine 5'-phosphotransferase | dATP + Uridine <=> UMP + dADP | cytosol | 2.7.1.48 | peg.1247 | -
rxn01370: dGTP:uridine 5'-phosphotransferase | dGTP + Uridine <=> UMP + dGDP | cytosol | 2.7.1.48 | peg.1247 | -
rxn00119: ATP:nucleoside-phosphate phosphotransferase | ATP + UMP <=> ADP + UDP | cytosol | 2.7.4.4 | peg.1048 | -
rxn01516: dTTP:uridine 5'-phosphotransferase | Uridine + TTP <=> UMP + dTDP | cytosol | 2.7.1.48 | peg.1247 | -
rxn00709: ATP:uridine 5'-phosphotransferase | ATP + Uridine <=> ADP + UMP | cytosol | 2.7.1.48 | peg.1247 | -
rxn00715: ITP:uridine 5'-phosphotransferase | ITP + Uridine <=> IDP + UMP | cytosol | 2.7.1.48 | peg.1247 | -
rxn00707: ITP:cytidine 5'-phosphotransferase | ITP + Cytidine <=> CMP + IDP | cytosol | 2.7.1.48 | peg.148 | -
rxn08040: UDP-N-acetylglucosamine:undecaprenylphosphate N-acetylglucosamine -1-phosphate transferase | UDP-N-acetylglucosamine + Undecaprenylphosphate <=> UMP + Undecaprenyl diphospho N-acetyl-glucosamine | cytosol | 2.7.8.33 | (peg.2594) or (peg.557) | -
rxn00713: GTP:uridine 5'-phosphotransferase | GTP + Uridine <=> GDP + UMP | cytosol | 2.7.1.48 | peg.1247 | -
rxn00712: UTP:uridine 5'-phosphotransferase | UTP + Uridine <=> UDP + UMP | cytosol | 2.7.1.48 | peg.1247 | -
rxn03904: UDPMurAc(oyl-L-Ala-D-gamma-Glu-L-Lys-D-Ala-D-Ala):undecaprenyl- | Undecaprenylphosphate + UDP-N-acetylmuramoyl-L-alanyl-D-glutamyl-6-carboxy-L-lysyl-D-alanyl- D-alanine <=> UMP + Undecaprenyl-diphospho-N-acetylmuramoyl-L-alanyl-D-glutamyl-meso-2-6-diaminopimeloyl-D-alanyl-D-alanine | cytosol | 2.7.8.13 | peg.250 | -
rxn01679: dUTP:uridine 5'-phosphotransferase | Uridine + dUTP <=> UMP + dUDP | cytosol | 2.7.1.48 | peg.1247 | -
rxn10197: TECA4S | H2O + 30 UDP-glucose + 30 UDP-N-acetyl-D-galactosamine <=> 30 UDP + 30 UMP + tcam | cytosol | - | INITIALGAPFILLING | -
rxn01706: dUTP:cytidine 5'-phosphotransferase | dUTP + Cytidine <=> CMP + dUDP | cytosol | 2.7.1.48 | peg.1247 | -
rxn01517: ATP:dTMP phosphotransferase | ATP + dUMP <=> ADP + dUDP | cytosol | 2.7.4.4 | peg.1048 | -
rxn03408: UDP-N-acetylglucosamine-N-acetylmuramyl-(pentapeptide)pyrophosphoryl-undecaprenol N-acetylglucosamine transferase | UDP-N-acetylglucosamine + Undecaprenyl-diphospho-N-acetylmuramoyl-L-alanyl-D-glutamyl-meso-2-6-diaminopimeloyl-D-alanyl-D-alanine <=> UDP + Undecaprenyl-diphospho-N-acetylmuramoyl--N-acetylglucosamine-L-ala-D-glu-meso-2-6-diaminopimeloyl-D-ala-D-ala | cytosol | 2.4.1.227 | peg.248 | -
rxn10199: Peptidoglycan subunit synthesis | Undecaprenyl-diphospho-N-acetylmuramoyl--N-acetylglucosamine-L-ala-D-glu-meso-2-6-diaminopimeloyl-D-ala-D-ala + Peptidoglycan polymer (n-1 subunits) <=> Bactoprenyl diphosphate + Peptidoglycan polymer (n subunits) | cytosol | - | (peg.2742) or (peg.99) | -
rxn03901: Undecaprenyl-diphosphate phosphohydrolase | H2O + Bactoprenyl diphosphate => Phosphate + H+ + Undecaprenylphosphate | cytosol | 3.6.1.27 | INITIALGAPFILLING | -
rxn10196: Teichoic acid (D-alanine substituted) export | Prenol-45n teichoic acid-alanine substituted + Peptidoglycan polymer (n-1 subunits) <=> Undecaprenylphosphate + glycerol teichoic acid (n=45), linked, D-ala substituted | cytosol | 3.6.3.40 | peg.2489 and peg.2490 | -
rxn03409: Undecaprenyl-diphospho-N-acetylmuramoyl-(N-acetylglucosamine)- | ATP + NH3 + Undecaprenyl-diphospho-N-acetylmuramoyl--N-acetylglucosamine-L-ala-D-glu-meso-2-6-diaminopimeloyl-D-ala-D-ala => ADP + Phosphate + H+ + Undecaprenyl-diphospho-N-acetylmuramoyl-(N-acetylglucosamine)-L-alanyl-D-glutaminyl-meso-2,6-diaminopimeloyl-D-alanyl-D-alanine | cytosol | 6.3.1.2 | peg.1033 | -
rxn03852: UDP-N-acetyl-D-mannosamine:N-acetyl-beta-D- | UDP-N-acetyl-D-mannosamine + Undecaprenyl diphospho N-acetyl-glucosamine <=> UDP + N-Acetyl-beta-D-mannosaminyl-1,4-N-acetyl-D- glucosaminyldiphosphoundecaprenol | cytosol | 2.4.1.187 | peg.2592 | -
rxn10192: CDP-glycerol:poly(glycerophosphate) glycerophosphotransferase | 45 CDPglycerol + N-Acetyl-beta-D-mannosaminyl-1,4-N-acetyl-D- glucosaminyldiphosphoundecaprenol <=> 45 CMP + Prenol-45n teichoic acid | cytosol | 2.7.8.12 | peg.2472 | -
rxn10191: D-alanine-poly(phosphoribitol) ligase | 45 ATP + 45 D-Alanine + Prenol-45n teichoic acid => 45 PPi + 45 AMP + Prenol-45n teichoic acid-alanine substituted | cytosol | 6.1.1.13 | (peg.569 and peg.571 and peg.572 and peg.573) or (peg.570 and peg.571 and peg.572 and peg.573) | -
rxn10193: Poly(glycerol-phosphate) alpha-glucosyltransferase | 45 UDP-glucose + Prenol-45n teichoic acid <=> 45 UDP + Prenol-45n teichoic acid-glucose substituted | cytosol | 2.4.1.52 | INITIALGAPFILLING | -
rxn10060: NAD kinase (dTTP) | NAD + TTP <=> NADP + dTDP | cytosol | 2.7.1.23 | peg.566 | -
rxn01515: dTTP:cytidine 5'-phosphotransferase | TTP + Cytidine <=> CMP + dTDP | cytosol | 2.7.1.48 | peg.1247 | -
rxn01353: ATP:nucleoside-diphosphate phosphatransferase | ATP + dGDP <=> ADP + dGTP | cytosol | 2.7.4.6 | peg.138 | -
rxn01510: dGTP:cytidine 5'-phosphotransferase | dGTP + Cytidine <=> CMP + dGDP | cytosol | 2.7.1.48 | peg.1247 | -
rxn09562: guanylate kinase (GMP:dATP) | dATP + GMP <=> GDP + dADP | cytosol | 2.7.4.8 | peg.29 | -
rxn01128: dATP:cytidine 5'-phosphotransferase | dATP + Cytidine <=> CMP + dADP | cytosol | 2.7.1.48 | peg.1247 | -
rxn00839: ATP:nucleoside-diphosphate phosphatransferase | ATP + dADP <=> ADP + dATP | cytosol | 2.7.4.6 | peg.138 | -
rxn01705: dCTP:cytidine 5'-phosphotransferase | dCTP + Cytidine <=> CMP + dCDP | cytosol | 2.7.1.48 | peg.1247 | -
rxn03933: UDP-N-acetylglucosamine-N-acetylmuramyl-(pentapeptide)pyrophosphoryl-undecaprenol N-acetylglucosamine transferase | UDP-N-acetylglucosamine + MurAc(oyl-L-Ala-D-gamma-Glu-L-Lys-D-Ala-D-Ala)-diphospho- undecaprenol <=> UDP + Undecaprenyl-diphospho-N-acetylmuramoyl-(N-acetylglucosamine)-L-alanyl-gamma-D-glutamyl-L-lysyl-D-alanyl-D-alanine | cytosol | 2.4.1.227 | peg.248 | -
rxn03407: Undecaprenyl-diphospho-N-acetylmuramoyl-(N-acetylglucosamine)- | ATP + NH3 + Undecaprenyl-diphospho-N-acetylmuramoyl-(N-acetylglucosamine)-L-alanyl-gamma-D-glutamyl-L-lysyl-D-alanyl-D-alanine => ADP + Phosphate + H+ + Undecaprenyl-diphospho-N-acetylmuramoyl-(N-acetylglucosamine)-L-alanyl-D-isoglutaminyl-L-lysyl-D-alanyl-D-alanine | cytosol | 6.3.1.2 | peg.1033 | -
rxn05613: L-methionine S-oxide transport via ABC system | H2O [cytosol] + ATP [cytosol] + L-Methionine S-oxide [extracellular] => ADP [cytosol] + Phosphate [cytosol] + H+ [cytosol] + L-Methionine S-oxide [cytosol] | several | - | (peg.2696 and peg.2697 and peg.2698) or (peg.2696 and peg.2697 and peg.484) or (peg.2696 and peg.2698 and peg.482) or (peg.2696 and peg.482 and peg.484) or (peg.2697 and peg.2698 and peg.483) or (peg.2697 and peg.483 and peg.484) or (peg.2698 and peg.482 and peg.483) or (peg.482 and peg.483 and peg.484) | -
rxn06077: L-methionine:oxidized-thioredoxin S-oxidoreductase | H2O + L-Methionine + trdox <=> L-Methionine S-oxide + trdrd | cytosol | 1.8.4.13 | peg.65 | -
rxn05233: Ribonucleotide reductase: GDP | GDP + trdrd => H2O + dGDP + trdox | cytosol | 1.17.4.1 | (peg.2819) or (peg.2820) | -
rxn05234: Ribonucleotide reductase: GTP | GTP + trdrd => H2O + dGTP + trdox | cytosol | 1.17.4.2 | peg.478 | -
rxn05231: Ribonucleotide reductase: ADP | ADP + trdrd => H2O + dADP + trdox | cytosol | 1.17.4.1 | (peg.2819) or (peg.2820) | -
rxn06076: 2'-Deoxycytidine diphosphate:oxidized-thioredoxin 2'-oxidoreductase | CDP + trdrd => H2O + dCDP + trdox | cytosol | 1.17.4.1 | (peg.2819) or (peg.2820) | -
rxn05232: Ribonucleotide reductase: ATP | ATP + trdrd => H2O + dATP + trdox | cytosol | 1.17.4.2 | peg.478 | -
rxn06075: 2'-Deoxyuridine 5'-diphosphate:oxidized-thioredoxin | UDP + trdrd => H2O + dUDP + trdox | cytosol | 1.17.4.1 | (peg.2819) or (peg.2820) | -
rxn05236: Ribonucleotide reductase: UTP | UTP + trdrd => H2O + dUTP + trdox | cytosol | 1.17.4.2 | peg.478 | -
rxn09296: hydrogen peroxide reductase (thioredoxin) | H2O2 + trdrd => 2 H2O + trdox | cytosol | 1.11.1.- | (peg.1991) or (peg.2334) | -
rxn05235: Ribonucleotide reductase: CTP | CTP + trdrd => H2O + dCTP + trdox | cytosol | 1.17.4.2 | peg.478 | -
rxn05193: Butyro-betaine ABC transport | H2O [cytosol] + ATP [cytosol] + Butyro-betaine [extracellular] => ADP [cytosol] + Phosphate [cytosol] + H+ [cytosol] + Butyro-betaine [cytosol] | several | - | (peg.1165 and peg.620) or (peg.620 and peg.621) or (peg.620 and peg.622) | -
rxn01217: dCMP aminohydrolase | H2O + H+ + dCMP => NH3 + dUMP | cytosol | 3.5.4.12 | peg.1231 | -
rxn01521: 5'-nucleotidase (dUMP) | H2O + dUMP => Phosphate + H+ + Deoxyuridine | cytosol | 3.1.3.5 | peg.1415 | -
rxn02358: trans-4-Hydroxy-L-proline:NADP+ 5-oxidoreductase | NADP + trans-4-Hydroxy-L-proline <=> NADPH + H+ + 3-Hydroxy-L-1-pyrroline-5-carboxylate | cytosol | 1.5.1.2 | peg.1128 | -
rxn02356: trans-4-Hydroxy-L-proline:NAD+ 5-oxidoreductase | NAD + trans-4-Hydroxy-L-proline <=> NADH + H+ + 3-Hydroxy-L-1-pyrroline-5-carboxylate | cytosol | 1.5.1.2 | peg.1128 | -
rxn05504: arsenobetaine transport in via ABC system | H2O [cytosol] + ATP [cytosol] + ARSENOBETAINE [extracellular] => ADP [cytosol] + Phosphate [cytosol] + H+ [cytosol] + ARSENOBETAINE [cytosol] | several | - | (peg.1165 and peg.620) or (peg.620 and peg.621) or (peg.620 and peg.622) | -
rxn05505: arsenobetaine transport in via proton symport | H+ [extracellular] + ARSENOBETAINE [extracellular] <=> H+ [cytosol] + ARSENOBETAINE [cytosol] | several | - | peg.309 | -
rxn08851: Lysophospholipase L2 (2-acylglycerophosphoglycerol, n-C18:1) | H2O + 2-Acyl-sn-glycero-3-phosphoglycerol octadec-11-enoyl <=> H+ + Glycerophosphoglycerol + octadecenoate | cytosol | 3.1.1.5 | peg.2304 | -
rxn08811: Lysophospholipase L1 (2-acylglycerophosphoglycerol, n-C14:0) (periplasm) | H2O + 1-Acyl-sn-glycero-3-phosphoglycerol tetradecanoyl <=> H+ + Glycerophosphoglycerol + Myristic acid | cytosol | 3.1.1.5 | peg.2304 | -
rxn08669: Glycerophosphodiester phosphodiesterase (Glycerophosphoglycerol) | H2O + Glycerophosphoglycerol <=> Glycerol-3-phosphate + Glycerol | cytosol | 3.1.4.46 | (peg.1024) or (peg.1655) | -
rxn08548: glycerol-3-phosphate acyltransferase (C14:1) | Glycerol-3-phosphate + Tetradecenoyl-ACP => ACP + 1-tetradec-7-enoyl-sn-glycerol 3-phosphate | cytosol | 2.3.1.15 | peg.10 and peg.2278 | -
rxn05408: 2-methylpropionyl-CoA:[acyl-carrier-protein] transferase | Isobutyryl-CoA + ACP <=> CoA + isobutyryl-ACP | cytosol | 2.3.1.0 | peg.9 | -
rxn05409: 2-methylpropionyl-ACP:malonyl-[acyl-carrier-protein] C-acyltransferase (decarboxylating) | H+ + Malonyl-acyl-carrierprotein- + isobutyryl-ACP => CO2 + ACP + 4-methyl-3-oxo-pentanoyl-ACP | cytosol | 2.3.1.0 | peg.2770 and peg.2771 | -
rxn05358: 2-methylbutanoyl-CoA:[acyl-carrier-protein] transferase | 2-Methylbutyryl-CoA + ACP <=> CoA + 2-methylbutyryl-ACP | cytosol | 2.3.1.0 | peg.9 | -
rxn05359: 4-methyl-3-oxo-hexanoyl-ACP:malonyl-[acyl-carrier-protein] C-acyltransferase (decarboxylating) | H+ + Malonyl-acyl-carrierprotein- + 2-methylbutyryl-ACP => CO2 + ACP + 4-methyl-3-oxo-hexanoyl-ACP | cytosol | 2.3.1.0 | peg.2770 and peg.2771 | -
rxn05383: 3-methylbutanoyl-CoA:[acyl-carrier-protein] transferase | Isovaleryl-CoA + ACP <=> CoA + isovaleryl-ACP | cytosol | 2.3.1.0 | peg.9 | -
rxn05384: 3-methylbutanoyl-ACP:malonyl-[acyl-carrier-protein] C-acyltransferase (decarboxylating) | H+ + Malonyl-acyl-carrierprotein- + isovaleryl-ACP => CO2 + ACP + 5-methyl-3-oxo-hexanoyl-ACP | cytosol | 2.3.1.0 | peg.2770 and peg.2771 | -
rxn05456: 14-methyl-pentadecanoyl-ACP:[acyl-carrier-protein] transferase | CoA + 14-methyl-pentadecanoyl-ACP <=> fa6coa + ACP | cytosol | 2.3.1.0 | peg.9 | -
rxn10219: isohexadecanoyl-1-acylglycerol-3-phosphate O-acyltransferase | fa6coa + 1-isohexadecanoyl-sn-glycerol 3-phosphate => CoA + 1,2-diisohexadecanoyl-sn-glycerol 3-phosphate | cytosol | 2.3.1.51 | peg.719 | -
rxn10225: isohexadecanoyl-phosphatidate cytidylyltransferase | CTP + 1,2-diisohexadecanoyl-sn-glycerol 3-phosphate <=> PPi + CDP-1,2-diisohexadecanoylglycerol | cytosol | 2.7.7.41 | peg.1051 | -
rxn10264: isohexadecanoyl-CDPdiacylglycerol:sn-glycerol-3-phosphate 3-phosphatidyltransferase | Glycerol-3-phosphate + CDP-1,2-diisohexadecanoylglycerol <=> CMP + Diisohexadecanoylphosphatidylglycerophosphate | cytosol | 2.7.8.5 | peg.1137 | -
rxn10258: isohexadecanoyl-Diacylglycerol kinase | ATP + 1,2-Diisohexadecanoyl-sn-glycerol <=> ADP + 1,2-diisohexadecanoyl-sn-glycerol 3-phosphate | cytosol | 2.7.1.107 | peg.1210 | -
rxn10210: isohexadecanoyl-glycerol-3-phosphate O-acyltransferase | Glycerol-3-phosphate + fa6coa => CoA + 1-isohexadecanoyl-sn-glycerol 3-phosphate | cytosol | 2.3.1.15 | peg.10 and peg.2278 | -
rxn05455: 12-methyl-tridecanoyl-ACP:[acyl-carrier-protein] transferase | CoA + 12-methyl-tridecanoyl-ACP <=> fa1coa + ACP | cytosol | 2.3.1.0 | peg.9 | -
rxn10207: isotetradecanoyl-glycerol-3-phosphate O-acyltransferase | Glycerol-3-phosphate + fa1coa => CoA + 1-isotetradecanoyl-sn-glycerol 3-phosphate | cytosol | 2.3.1.15 | peg.10 and peg.2278 | -
rxn10216: isotetradecanoyl-1-acylglycerol-3-phosphate O-acyltransferase | fa1coa + 1-isotetradecanoyl-sn-glycerol 3-phosphate => CoA + 1,2-diisotetradecanoyl-sn-glycerol 3-phosphate | cytosol | 2.3.1.51 | peg.719 | -
rxn10255: isotetradecanoyl-Diacylglycerol kinase | ATP + 1,2-Diisotetradecanoyl-sn-glycerol <=> ADP + 1,2-diisotetradecanoyl-sn-glycerol 3-phosphate | cytosol | 2.7.1.107 | peg.1210 | -
rxn10222: isotetradecanoyl-phosphatidate cytidylyltransferase | CTP + 1,2-diisotetradecanoyl-sn-glycerol 3-phosphate <=> PPi + CDP-1,2-diisotetradecanoylglycerol | cytosol | 2.7.7.41 | peg.1051 | -
rxn10261: isotetradecanoyl-CDPdiacylglycerol:sn-glycerol-3-phosphate 3-phosphatidyltransferase | Glycerol-3-phosphate + CDP-1,2-diisotetradecanoylglycerol <=> CMP + Diisotetradecanoylphosphatidylglycerophosphate | cytosol | 2.7.8.5 | peg.1137 | -
rxn05457: tetradecanoyl-ACP:[acyl-carrier-protein] transferase | CoA + Myristoyl-ACP <=> Myristoyl-CoA + ACP | cytosol | 2.3.1.1 | peg.9 | -
rxn10203: myristoyl-glycerol-3-phosphate O-acyltransferase | Glycerol-3-phosphate + Myristoyl-CoA => CoA + 1-tetradecanoyl-sn-glycerol 3-phosphate | cytosol | 2.3.1.15 | peg.10 and peg.2278 | -
rxn08797: Lysophospholipase L1 (2-acylglycerophosphotidate, n-C14:0) (periplasm) | H2O + 1-tetradecanoyl-sn-glycerol 3-phosphate <=> H+ + Glycerol-3-phosphate + Myristic acid | cytosol | 3.1.1.5 | peg.2304 | -
rxn08546: glycerol-3-phosphate acyltransferase (C12:0) | Glycerol-3-phosphate + Dodecanoyl-ACP => ACP + 1-dodecanoyl-sn-glycerol 3-phosphate | cytosol | 2.3.1.15 | peg.10 and peg.2278 | -
rxn05458: hexadecanoyl-ACP:[acyl-carrier-protein] transferase | CoA + hexadecanoyl-acp <=> Palmitoyl-CoA + ACP | cytosol | 2.3.1.2 | peg.9 | -
rxn10202: palmitoyl-glycerol-3-phosphate O-acyltransferase | Glycerol-3-phosphate + Palmitoyl-CoA => CoA + 1-hexadecanoyl-sn-glycerol 3-phosphate | cytosol | 2.3.1.15 | peg.10 and peg.2278 | -
rxn08799: Lysophospholipase L1 (2-acylglycerophosphotidate, n-C16:0) (periplasm) | H2O + 1-hexadecanoyl-sn-glycerol 3-phosphate <=> H+ + Glycerol-3-phosphate + Palmitate | cytosol | 3.1.1.5 | peg.2304 | -
rxn09112: Phosphatidylglycerol synthase (n-C16:1) | Glycerol-3-phosphate + CDP-1,2-dihexadec-9-enoylglycerol <=> CMP + Phosphatidylglycerophosphate dihexadec-9-enoyl | cytosol | 2.7.8.5 | peg.1137 | -
rxn08800: Lysophospholipase L1 (2-acylglycerophosphotidate, n-C16:1) (periplasm) | H2O + 1-hexadec-9-enoyl-sn-glycerol 3-phosphate <=> H+ + Glycerol-3-phosphate + hexadecenoate | cytosol | 3.1.1.5 | peg.2304 | -
rxn10209: anteisopentadecanoyl-glycerol-3-phosphate O-acyltransferase | Glycerol-3-phosphate + fa4coa => CoA + 1-anteisopentadecanoyl-sn-glycerol 3-phosphate | cytosol | 2.3.1.15 | peg.10 and peg.2278 | -
rxn10218: anteisopentadecanoyl-1-acylglycerol-3-phosphate O-acyltransferase | fa4coa + 1-anteisopentadecanoyl-sn-glycerol 3-phosphate => CoA + 1,2-dianteisopentadecanoyl-sn-glycerol 3-phosphate | cytosol | 2.3.1.51 | peg.719 | -
rxn10257: anteisopentadecanoyl-Diacylglycerol kinase | ATP + 1,2-Dianteisopentadecanoyl-sn-glycerol <=> ADP + 1,2-dianteisopentadecanoyl-sn-glycerol 3-phosphate | cytosol | 2.7.1.107 | peg.1210 | -
rxn10224: anteisopentadecanoyl-phosphatidate cytidylyltransferase | CTP + 1,2-dianteisopentadecanoyl-sn-glycerol 3-phosphate <=> PPi + CDP-1,2-dianteisopentadecanoylglycerol | cytosol | 2.7.7.41 | peg.1051 | -
rxn10263: anteisopentadecanoyl-CDPdiacylglycerol:sn-glycerol-3-phosphate 3-phosphatidyltransferase | Glycerol-3-phosphate + CDP-1,2-dianteisopentadecanoylglycerol <=> CMP + Dianteisopentadecanoylphosphatidylglycerophosphate | cytosol | 2.7.8.5 | peg.1137 | -
rxn08823: Lysophospholipase L2 (2-acylglycerophosphotidate, n-C18:1) | H2O + 2-octadec-11-enoyl-sn-glycerol 3-phosphate <=> H+ + Glycerol-3-phosphate + octadecenoate | cytosol | 3.1.1.5 | peg.2304 | -
rxn08819: Lysophospholipase L2 (2-acylglycerophosphotidate, n-C14:1) | H2O + 2-tetradec-7-enoyl-sn-glycerol 3-phosphate <=> H+ + Glycerol-3-phosphate + tetradecenoate | cytosol | 3.1.1.5 | peg.2304 | -
rxn09113: Phosphatidylglycerol synthase (n-C18:0) | Glycerol-3-phosphate + CDP-1,2-dioctadecanoylglycerol <=> CMP + Phosphatidylglycerophosphate dioctadecanoyl | cytosol | 2.7.8.5 | peg.1137 | -
rxn08551: glycerol-3-phosphate acyltransferase (C18:0) | Glycerol-3-phosphate + Octadecanoyl-ACP => ACP + 1-octadecanoyl-sn-glycerol 3-phosphate | cytosol | 2.3.1.15 | peg.10 and peg.2278 | -
rxn05453: 13-methyl-tetra-decanoyl-ACP:[acyl-carrier-protein] transferase | CoA + 13-methyl-tetra-decanoyl-ACP <=> fa3coa + ACP | cytosol | 2.3.1.0 | peg.9 | -
rxn10217: isopentadecanoyl-1-acylglycerol-3-phosphate O-acyltransferase | fa3coa + 1-isopentadecanoyl-sn-glycerol 3-phosphate => CoA + 1,2-diisopentadecanoyl-sn-glycerol 3-phosphate | cytosol | 2.3.1.51 | peg.719 | -
rxn10256: isopentadecanoyl-Diacylglycerol kinase | ATP + 1,2-Diisopentadecanoyl-sn-glycerol <=> ADP + 1,2-diisopentadecanoyl-sn-glycerol 3-phosphate | cytosol | 2.7.1.107 | peg.1210 | -
rxn10223: isopentadecanoyl-phosphatidate cytidylyltransferase | CTP + 1,2-diisopentadecanoyl-sn-glycerol 3-phosphate <=> PPi + CDP-1,2-diisopentadecanoylglycerol | cytosol | 2.7.7.41 | peg.1051 | -
rxn10262: isopentadecanoyl-CDPdiacylglycerol:sn-glycerol-3-phosphate 3-phosphatidyltransferase | Glycerol-3-phosphate + CDP-1,2-diisopentadecanoylglycerol <=> CMP + Diisopentadecanoylphosphatidylglycerophosphate | cytosol | 2.7.8.5 | peg.1137 | -
rxn10208: isopentadecanoyl-glycerol-3-phosphate O-acyltransferase | Glycerol-3-phosphate + fa3coa => CoA + 1-isopentadecanoyl-sn-glycerol 3-phosphate | cytosol | 2.3.1.15 | peg.10 and peg.2278 | -
rxn05452: 14-methyl-hexa-decanoyl-ACP:[acyl-carrier-protein] transferase | CoA + 14-methyl-hexa-decanoyl-ACP <=> fa12coa + ACP | cytosol | 2.3.1.0 | peg.9 | -
rxn10215: anteisoheptadecanoyl-1-acylglycerol-3-phosphate O-acyltransferase | fa12coa + 1-anteisoheptadecanoyl-sn-glycerol 3-phosphate => CoA + 1,2-dianteisoheptadecanoyl-sn-glycerol 3-phosphate | cytosol | 2.3.1.51 | peg.719 | -
rxn10254: anteisoheptadecanoyl-Diacylglycerol kinase | ATP + 1,2-Dianteisoheptadecanoyl-sn-glycerol <=> ADP + 1,2-dianteisoheptadecanoyl-sn-glycerol 3-phosphate | cytosol | 2.7.1.107 | peg.1210 | -
rxn10221: anteisoheptadecanoyl-phosphatidate cytidylyltransferase | CTP + 1,2-dianteisoheptadecanoyl-sn-glycerol 3-phosphate <=> PPi + CDP-1,2-dianteisoheptadecanoylglycerol | cytosol | 2.7.7.41 | peg.1051 | -
rxn10260: anteisoheptadecanoyl-CDPdiacylglycerol:sn-glycerol-3-phosphate 3-phosphatidyltransferase | Glycerol-3-phosphate + CDP-1,2-dianteisoheptadecanoylglycerol <=> CMP + Dianteisoheptadecanoylphosphatidylglycerophosphate | cytosol | 2.7.8.5 | peg.1137 | -
rxn10266: anteisoheptadecanoyl-Phosphatidylglycerophosphate phosphohydrolase | H2O + Dianteisoheptadecanoylphosphatidylglycerophosphate => Phosphate + H+ + Dianteisoheptadecanoylphosphatidylglycerol | cytosol | 3.1.3.27 | INITIALGAPFILLING | -
rxn10338: anteisoheptadecanoyl-cardiolipin synthase | 2 Dianteisoheptadecanoylphosphatidylglycerol <=> Glycerol + Anteisoheptadecanoylcardiolipin (B. subtilis) | cytosol | - | (peg.2026) or (peg.2610) | -
rxn10342: isohexadecanoyl-cardiolipin synthase | 2 Diisohexadecanoylphosphatidylglycerol <=> Glycerol + Isohexadecanoylcardiolipin (B. subtilis) | cytosol | - | (peg.2026) or (peg.2610) | -
rxn10341: anteisopentadecanoyl-cardiolipin synthase | 2 Dianteisopentadecanoylphosphatidylglycerol <=> Glycerol + Anteisopentadecanoylcardiolipin (B. subtilis) | cytosol | - | (peg.2026) or (peg.2610) | -
rxn10340: isopentadecanoyl-cardiolipin synthase | 2 Diisopentadecanoylphosphatidylglycerol <=> Glycerol + Isopentadecanoylcardiolipin (B. subtilis) | cytosol | - | (peg.2026) or (peg.2610) | -
rxn10336: stearoyl-cardiolipin synthase | 2 Phosphatidylglycerol dioctadecanoyl <=> Glycerol + Stearoylcardiolipin (B. subtilis) | cytosol | - | (peg.2026) or (peg.2610) | -
rxn10339: isotetradecanoyl-cardiolipin synthase | 2 Diisotetradecanoylphosphatidylglycerol <=> Glycerol + Isotetradecanoylcardiolipin (B. subtilis) | cytosol | - | (peg.2026) or (peg.2610) | -
rxn05581: glycerol transport in/out via diffusion reversible | Glycerol [cytosol] <=> Glycerol [extracellular] | several | - | (peg.1289) or (peg.2403) | -
rxn10335: myristoyl-cardiolipin synthase | 2 Phosphatidylglycerol ditetradecanoyl <=> Glycerol + Myristoylcardiolipin (B. subtilis) | cytosol | - | (peg.2026) or (peg.2610) | -
rxn10334: palmitoyl-cardiolipin synthase | 2 Phosphatidylglycerol dihexadecanoyl <=> Glycerol + Palmitoylcardiolipin (B. subtilis) | cytosol | - | (peg.2026) or (peg.2610) | -
rxn10337: isoheptadecanoyl-cardiolipin synthase | 2 Diisoheptadecanoylphosphatidylglycerol <=> Glycerol + Isoheptadecanoylcardiolipin (B. subtilis) | cytosol | - | (peg.2026) or (peg.2610) | -
rxn10206: anteisoheptadecanoyl-glycerol-3-phosphate O-acyltransferase | Glycerol-3-phosphate + fa12coa => CoA + 1-anteisoheptadecanoyl-sn-glycerol 3-phosphate | cytosol | 2.3.1.15 | peg.10 and peg.2278 | -
rxn05451: 12-methyl-tetra-decanoyl-ACP:[acyl-carrier-protein] transferase | CoA + 12-methyl-tetra-decanoyl-ACP <=> fa4coa + ACP | cytosol | 2.3.1.0 | peg.9 | -
rxn05454: 15-methyl-hexa-decanoyl-ACP:[acyl-carrier-protein] transferase | CoA + 15-methyl-hexa-decanoyl-ACP <=> fa11coa + ACP | cytosol | 2.3.1.0 | peg.9 | -
rxn10214: isoheptadecanoyl-1-acylglycerol-3-phosphate O-acyltransferase | fa11coa + 1-isoheptadecanoyl-sn-glycerol 3-phosphate => CoA + 1,2-diisoheptadecanoyl-sn-glycerol 3-phosphate | cytosol | 2.3.1.51 | peg.719 | -
rxn10220: isoheptadecanoyl-phosphatidate cytidylyltransferase | CTP + 1,2-diisoheptadecanoyl-sn-glycerol 3-phosphate <=> PPi + CDP-1,2-diisoheptadecanoylglycerol | cytosol | 2.7.7.41 | peg.1051 | -
rxn10259: isoheptadecanoyl-CDPdiacylglycerol:sn-glycerol-3-phosphate 3-phosphatidyltransferase | Glycerol-3-phosphate + CDP-1,2-diisoheptadecanoylglycerol <=> CMP + Diisoheptadecanoylphosphatidylglycerophosphate | cytosol | 2.7.8.5 | peg.1137 | -
rxn10265: isoheptadecanoyl-Phosphatidylglycerophosphate phosphohydrolase | H2O + Diisoheptadecanoylphosphatidylglycerophosphate => Phosphate + H+ + Diisoheptadecanoylphosphatidylglycerol | cytosol | 3.1.3.27 | INITIALGAPFILLING | -
rxn10253: isoheptadecanoyl-Diacylglycerol kinase | ATP + 1,2-Diisoheptadecanoyl-sn-glycerol <=> ADP + 1,2-diisoheptadecanoyl-sn-glycerol 3-phosphate | cytosol | 2.7.1.107 | peg.1210 | -
rxn10205: isoheptadecanoyl-glycerol-3-phosphate O-acyltransferase | Glycerol-3-phosphate + fa11coa => CoA + 1-isoheptadecanoyl-sn-glycerol 3-phosphate | cytosol | 2.3.1.15 | peg.10 and peg.2278 | -
rxn05459: stearyl-ACP:[acyl-carrier-protein] transferase | CoA + Octodecanoyl-ACP <=> strcoa + ACP | cytosol | 2.3.1.3 | peg.9 | -
rxn10213: stearoyl-1-acylglycerol-3-phosphate O-acyltransferase | strcoa + 1-octadecanoyl-sn-glycerol 3-phosphate => CoA + 1,2-dioctadecanoyl-sn-glycerol 3-phosphate | cytosol | 2.3.1.51 | peg.719 | -
rxn08311: CDP-diacylglycerol synthetase (n-C18:0) | CTP + 1,2-dioctadecanoyl-sn-glycerol 3-phosphate <=> PPi + CDP-1,2-dioctadecanoylglycerol | cytosol | 2.7.7.41 | peg.1051 | -
rxn08299: diacylglycerol kinase (n-C18:0) | ATP + 1,2-Diacyl-sn-glycerol dioctadecanoyl <=> ADP + 1,2-dioctadecanoyl-sn-glycerol 3-phosphate | cytosol | 2.7.1.107 | peg.1210 | -
rxn10204: stearoyl-glycerol-3-phosphate O-acyltransferase | Glycerol-3-phosphate + strcoa => CoA + 1-octadecanoyl-sn-glycerol 3-phosphate | cytosol | 2.3.1.15 | peg.10 and peg.2278 | -
rxn08088: 1-octadecanoyl-sn-glycerol 3-phosphate O-acyltransferase (n-C18:0) | Octadecanoyl-ACP + 1-octadecanoyl-sn-glycerol 3-phosphate => ACP + 1,2-dioctadecanoyl-sn-glycerol 3-phosphate | cytosol | 2.3.1.51 | peg.719 | -
rxn08801: Lysophospholipase L1 (2-acylglycerophosphotidate, n-C18:0) (periplasm) | H2O + 1-octadecanoyl-sn-glycerol 3-phosphate <=> H+ + Glycerol-3-phosphate + ocdca | cytosol | 3.1.1.5 | peg.2304 | -
rxn08547: glycerol-3-phosphate acyltransferase (C14:0) | Glycerol-3-phosphate + Myristoyl-ACP => ACP + 1-tetradecanoyl-sn-glycerol 3-phosphate | cytosol | 2.3.1.15 | peg.10 and peg.2278 | -
rxn08084: 1-tetradecanoyl-sn-glycerol 3-phosphate O-acyltransferase (n-C14:0) | Myristoyl-ACP + 1-tetradecanoyl-sn-glycerol 3-phosphate => ACP + 1,2-ditetradecanoyl-sn-glycerol 3-phosphate | cytosol | 2.3.1.51 | peg.719 | -
rxn08307: CDP-diacylglycerol synthetase (n-C14:0) | CTP + 1,2-ditetradecanoyl-sn-glycerol 3-phosphate <=> PPi + CDP-1,2-ditetradecanoylglycerol | cytosol | 2.7.7.41 | peg.1051 | -
rxn09109: Phosphatidylglycerol synthase (n-C14:0) | Glycerol-3-phosphate + CDP-1,2-ditetradecanoylglycerol <=> CMP + Phosphatidylglycerophosphate ditetradecanoyl | cytosol | 2.7.8.5 | peg.1137 | -